KBase model GCF_001042635.1: Thiamine metabolism
Organism: Bifidobacterium scardovii JCM 12489 = DSM 13734
7 reactions and 7 genes.
The model file names no subsystems; reactions are grouped by the subsystem or pathway that their identifiers have in BiGG, VMH, KEGG or MetaCyc, so a group may be only a fragment of its pathway.

1. ATP:thiamine diphosphotransferase, EC 2.7.6.2
   ATP + Thiamin <=> AMP + TPP + H+  (cytosol)
   Genes: BBSC_RS08660
   KEGG R00619

2. Thiamin hydrolase, EC 3.5.99.2
   H2O + Thiamin <=> H+ + Toxopyrimidine + 4-Methyl-5--2-hydroxyethyl-thiazole  (cytosol)
   Genes: tenA [BBSC_RS05725] and BBSC_RS05295
   KEGG R02133

3. ATP:4-amino-5-hydroxymethyl-2-methylpyrimidine 5-phosphotransferase, EC 2.7.1.49
   ATP + Toxopyrimidine <=> ADP + H+ + 4-Amino-5-phosphomethyl-2-methylpyrimidine  (cytosol)
   Genes: thiD [BBSC_RS09340]
   KEGG R03471

4. ATP:4-amino-2-methyl-5-phosphomethylpyrimidine phosphotransferase, EC 2.7.4.7
   ATP + H+ + 4-Amino-5-phosphomethyl-2-methylpyrimidine <=> ADP + 4-Amino-2-methyl-5-diphosphomethylpyrimidine  (cytosol)
   Genes: thiD [BBSC_RS09340]
   KEGG R04509

5. 2-methyl-4-amino-5-hydroxymethylpyrimidine-diphosphate:4-methyl-5-(2-phosphoethyl)-thiazole 2-methyl-4-aminopyridine-5-methenyltransferase, EC 2.5.1.3
   4-Methyl-5--2-phosphoethyl-thiazole + 4-Amino-2-methyl-5-diphosphomethylpyrimidine <=> PPi + Thiamine phosphate  (cytosol)
   Genes: thiE [BBSC_RS09335]
   KEGG R03223

6. ATP:4-methyl-5-(2-hydroxyethyl)-thiazole 2-phosphotransferase, EC 2.7.1.50
   ATP + 4-Methyl-5--2-hydroxyethyl-thiazole <=> ADP + H+ + 4-Methyl-5--2-phosphoethyl-thiazole  (cytosol)
   Genes: thiM [BBSC_RS09330]
   KEGG R04448

7. 1-Deoxy-D-xylulose-5-phosphate pyruvate-lyase (carboxylating), EC 2.2.1.7
   Pyruvate + H+ + Glyceraldehyde3-phosphate => CO2 + 1-deoxy-D-xylulose5-phosphate  (cytosol)
   Genes: BBSC_RS03650
   KEGG R05636